One subsystem of AGORA2 Enterococcus faecium U0317, a genome-scale metabolic model of Enterococcus faecium U0317, version 2.01: 7 reactions and 2 genes.

- adenosyl-cobyric acid + 1-Aminopropan-2-ol <-> Adenosyl cobinamide + H2O in the cytosol. adenosylcobinamide amidohydrolase (EC 3.5.1.90), encoded by E6A31_RS09305.
- Adenosyl cobinamide + ATP -> Adenosyl cobinamide phosphate + ADP + H+ in the cytosol. Adenosyl cobinamide kinase (EC 2.7.1.156), encoded by EFMU0317_RS14260.
- Adenosyl cobinamide phosphate + GTP + H+ -> Adenosine-GDP-cobinamide + Diphosphate in the cytosol. Adenosyl cobinamide phosphate guanyltransferase (EC 2.7.1.156), no gene assigned.
- Adenosine-GDP-cobinamide + N1-(alpha-D-ribosyl)-5,6-dimethylbenzimidazole -> Adenosylcobalamin + GMP + H+ in the cytosol. Adenosylcobalamin 5-phosphate synthase (EC 3.1.3.73), no gene assigned.
- Adenosyl cobinamide + GTP -> Adenosyl cobinamide phosphate + GDP + H+ in the cytosol. Adenosyl cobinamide kinase (GTP) (EC 2.7.1.156), encoded by EFMU0317_RS14260.
- ATP + Cobinamide + H+ <-> Adenosyl cobinamide + triphosphate(5-) in the cytosol. Cobinamide adenyltransferase (EC 2.5.1.17), no gene assigned.
- N1-(5-Phospho-alpha-D-ribosyl)-5,6-dimethylbenzimidazole + H2O -> phosphate + N1-(alpha-D-ribosyl)-5,6-dimethylbenzimidazole in the cytosol. alpha-ribazole 5-phosphate phosphatase (EC 3.1.3.-), no gene assigned.

Genes: E6A31_RS09305, EFMU0317_RS14260

Subsystem: Vitamin B12 metabolism